# Cardiolipin Biosynthesis CL(i-12:0/i-19:0/18:2(9Z,11Z)/a-15:0) (SMP0053326, PW054234)

Organism: Homo sapiens
Category: Disease

## Description
Cardiolipin (CL) is an important component of the inner mitochondrial membrane where it constitutes about 20% of the total lipid composition. It is essential for the optimal function of numerous enzymes that are involved in mitochondrial energy metabolism. (Wikipedia) Cardiolipin biosynthesis occurs mainly in the mitochondria, but there also exists an alternative synthesis route for CDP-diacylglycerol that takes place in the endoplasmic reticulum. This second route may supplement this pathway. All membrane-localized enzymes are coloured dark green in the image. First, dihydroxyacetone phosphate (or glycerone phosphate) from glycolysis is used by the cytosolic enzyme glycerol-3-phosphate dehydrogenase [NAD(+)] to synthesize sn-glycerol 3-phosphate. Second, the mitochondrial outer membrane enzyme glycerol-3-phosphate acyltransferase esterifies an acyl-group to the sn-1 position of sn-glycerol 3-phosphate to form 1-acyl-sn-glycerol 3-phosphate (lysophosphatidic acid or LPA). Third, the enzyme 1-acyl-sn-glycerol-3-phosphate acyltransferase converts LPA into phosphatidic acid (PA or 1,2-diacyl-sn-glycerol 3-phosphate) by esterifying an acyl-group to the sn-2 position of the glycerol backbone. PA is then transferred to the inner mitochondrial membrane to continue cardiolipin synthesis. Fourth, magnesium-dependent phosphatidate cytidylyltransferase catalyzes the conversion of PA into CDP-diacylglycerol. Fifth, CDP-diacylglycerol--glycerol-3-phosphate 3-phosphatidyltransferase synthesizes phosphatidylglycerophosphate (PGP). Sixth, phosphatidylglycerophosphatase and protein-tyrosine phosphatase dephosphorylates PGP to form phosphatidylglycerol (PG). Last, cardiolipin synthase catalyzes the synthesis of cardiolipin by transferring a phosphatidyl group from a second CDP-diacylglycerol to PG. It requires a divalent metal cation cofactor. Newly synthesized cardiolipins undergo remodeling, a process carried out by the enzyme tafazzin. A mutated tafazzin gene disrupts this post-synthetic remodeling and causes Barth syndrome (BTHS), an X-linked human disease (PMID: 16973164). BTHS patients seem to lack acyl specificity and consequently, many potential cardiolipin species can exist (PMID: 16226238).

## Reactions
1. NADH + Dihydroxyacetone phosphate + Hydrogen Ion => NAD + Glycerol 3-phosphate; catalyst: Glycerol-3-phosphate dehydrogenase [NAD(+)], cytoplasmic (GPD1)
2. Isododecanoyl-CoA + Glycerol 3-phosphate => Coenzyme A + LPA(i-12:0/0:0); catalyst: Glycerol-3-phosphate acyltransferase 1, mitochondrial (GPAM)
3. LPA(i-12:0/0:0) + Isononadecanoyl-CoA => Coenzyme A + PA(i-12:0/i-19:0); catalyst: 1-acyl-sn-glycerol-3-phosphate acyltransferase epsilon (AGPAT5)
4. Cytidine triphosphate + PA(i-12:0/i-19:0) => CDP-DG(i-12:0/i-19:0) + Pyrophosphate; catalyst: Phosphatidate cytidylyltransferase 2 (CDS2); EC 2.7.7.41
5. CDP-DG(i-12:0/i-19:0) + Glycerol 3-phosphate => Cytidine monophosphate + PGP(i-12:0/i-19:0); catalyst: CDP-diacylglycerol--glycerol-3-phosphate 3-phosphatidyltransferase, mitochondrial (PGS1); EC 2.7.8.5
6. Water + PGP(i-12:0/i-19:0) => PG(i-12:0/i-19:0) + Phosphate; catalyst: Phosphatidylglycerophosphatase and protein-tyrosine phosphatase 1 (PTPMT1)
7. PG(i-12:0/i-19:0) + CDP-DG(18:2(9Z,11Z)/a-15:0) => Cytidine monophosphate + CL(i-12:0/i-19:0/18:2(9Z,11Z)/a-15:0); catalyst: Cardiolipin synthase (CRLS1)

## Linked pathways
Glycolysis via Dihydroxyacetone phosphate

## Proteins
Phosphatidate cytidylyltransferase 2 (CDS2, O95674); Cardiolipin synthase (CRLS1, Q9UJA2); CDP-diacylglycerol--glycerol-3-phosphate 3-phosphatidyltransferase, mitochondrial (PGS1, Q32NB8); Glycerol-3-phosphate acyltransferase 1, mitochondrial (GPAM, Q9HCL2); Glycerol-3-phosphate dehydrogenase [NAD(+)], cytoplasmic (GPD1, P21695); Phosphatidylglycerophosphatase and protein-tyrosine phosphatase 1 (PTPMT1, Q8WUK0); 1-acyl-sn-glycerol-3-phosphate acyltransferase epsilon (AGPAT5, Q9NUQ2)

## Metabolites
CDP-DG(18:2(9Z,11Z)/a-15:0); CDP-DG(i-12:0/i-19:0); CL(i-12:0/i-19:0/18:2(9Z,11Z)/a-15:0); Coenzyme A; Cytidine monophosphate; Cytidine triphosphate; Dihydroxyacetone phosphate; Glycerol 3-phosphate; Hydrogen Ion; Isododecanoyl-CoA; Isononadecanoyl-CoA; LPA(i-12:0/0:0); NAD; NADH; PA(i-12:0/i-19:0); PG(i-12:0/i-19:0); PGP(i-12:0/i-19:0); Phosphate; Pyrophosphate; Water

## References
PMID 16678169, PMID 21173190, PMID 22409430, PMID 18238778, PMID 16460752, PMID 24549054, PMID 7772607, PMID 14702039, PMID 17974005